Organism: Homo sapiens
Category: Metabolite Pathway / Metabolic

Summary:
A triglyceride (TG, triacylglycerol, TAG, or triacylglyceride) is an ester derived from glycerol and three fatty acids. Triglycerides are the main constituents of body fat in humans and other animals, as well as vegetable fat. They are also present in the blood to enable the bidirectional transference of adipose fat and blood glucose from the liver, and are a major component of human skin oils. (Wikipedia) De novo biosynthesis of triglycerides is also known as the phosphatidic acid pathway, and it is mainly associated with the liver and adipose tissue. All membrane-localized enzymes are coloured dark green in the image. First, dihydroxyacetone phosphate (or glycerone phosphate) from glycolysis is used by the cytosolic enzyme glycerol-3-phosphate dehydrogenase [NAD(+)] to synthesize sn-glycerol 3-phosphate. Second, the mitochondrial outer membrane enzyme glycerol-3-phosphate acyltransferase esterifies an acyl-group to the sn-1 position of sn-glycerol 3-phosphate to form 1-acyl-sn-glycerol 3-phosphate (lysophosphatidic acid or LPA). The next three steps are localized to the endoplasmic reticulum membrane. The enzyme 1-acyl-sn-glycerol-3-phosphate acyltransferase converts LPA into phosphatidic acid (1,2-diacyl-sn-glycerol 3-phosphate) by esterifying an acyl-group to the sn-2 position of the glycerol backbone. Next, magnesium-dependent phosphatidate phosphatase catalyzes the conversion of phosphatidic acid into diacylglycerol. Last, the enzyme diacylglycerol O-acyltransferase synthesizes triacylglycerol from diacylglycerol and a fatty acyl-CoA.

Reactions and transport:
1. NADH + Dihydroxyacetone phosphate + Hydrogen Ion => NAD + Glycerol 3-phosphate; catalyst: Glycerol-3-phosphate dehydrogenase [NAD(+)], cytoplasmic (GPD1)
2. Stearoyl-CoA + Glycerol 3-phosphate => Coenzyme A + LPA(18:0/0:0); catalyst: Glycerol-3-phosphate acyltransferase 1, mitochondrial (GPAM)
3. LPA(18:0/0:0) + Erucoyl-CoA => Coenzyme A + PA(18:0/22:1(13Z)); catalyst: 1-acyl-sn-glycerol-3-phosphate acyltransferase alpha (AGPAT1)
4. Water + PA(18:0/22:1(13Z)) => DG(18:0/22:1(13Z)/0:0) + Phosphate; catalyst: Phosphatidate phosphatase LPIN1 (LPIN1)
5. DG(18:0/22:1(13Z)/0:0) + Palmitoleyl-CoA => Coenzyme A + TG(18:0/22:1(13Z)/16:1(9Z)); catalyst: Diacylglycerol O-acyltransferase 1 (DGAT1)

Linked pathways:
Glycolysis via Dihydroxyacetone phosphate

Proteins:
Glycerol-3-phosphate acyltransferase 1, mitochondrial (GPAM, Q9HCL2); Glycerol-3-phosphate dehydrogenase [NAD(+)], cytoplasmic (GPD1, P21695); 1-acyl-sn-glycerol-3-phosphate acyltransferase alpha (AGPAT1, Q99943); Diacylglycerol O-acyltransferase 1 (DGAT1, O75907); Phosphatidate phosphatase LPIN1 (LPIN1, Q14693)

Metabolites:
Coenzyme A; DG(18:0/22:1(13Z)/0:0); Dihydroxyacetone phosphate; Erucoyl-CoA; Glycerol 3-phosphate; Hydrogen Ion; LPA(18:0/0:0); NAD; NADH; PA(18:0/22:1(13Z)); Palmitoleyl-CoA; Phosphate; Stearoyl-CoA; TG(18:0/22:1(13Z)/16:1(9Z)); Water

References:
PMID 18238778, PMID 21873652, PMID 16214399, PMID 8944226, PMID 24549054, PMID 7772607, PMID 14702039, PMID 17974005

Pathway: De Novo Triacylglycerol Biosynthesis TG(18:0/22:1(13Z)/16:1(9Z)) (SMP0018537, PW019412)